One subsystem of 1946503.0 (lanl/friendlyNets), a genome-scale metabolic model of Faecalibacterium sp. UBA1360: 6 reactions and 1 gene.
The model file names no subsystems; reactions are grouped by the subsystem or pathway that their identifiers have in BiGG, VMH, KEGG or MetaCyc, so a group may be only a fragment of its pathway.

reaction | equation | compartment | EC | gene rule | PMID
Hexanoyl-CoA:acetyl-CoA C-acyltransferase | Hexanoyl-CoA + Acetyl-CoA ⇌ 3-Oxooctanoyl-CoA + CoA | cytosol | 2.3.1.16 | WP_118527955.1 | -
Octanoyl-CoA:acetyl-CoA C-acyltransferase | Octanoyl-CoA + Acetyl-CoA ⇌ 3-Oxodecanoyl-CoA + CoA | cytosol | 2.3.1.16 | WP_118527955.1 or WP_118527955.1 | -
myristoyl-CoA:acetylCoA C-myristoyltransferase | Myristoyl-CoA + Acetyl-CoA ⇌ 3-Oxopalmitoyl-CoA + CoA | cytosol | 2.3.1.155, 2.3.1.16 | WP_118527955.1 | -
Decanoyl-CoA:acetyl-CoA C-acyltransferase | Decanoyl-CoA + Acetyl-CoA ⇌ 3-Oxododecanoyl-CoA + CoA | cytosol | 2.3.1.16 | WP_118527955.1 or WP_118527955.1 | -
butanoyl-CoA:acetyl-CoA C-butanoyltransferase | Butyryl-CoA + Acetyl-CoA ⇌ 3-Oxohexanoyl-CoA + CoA | cytosol | 2.3.1.16, 2.3.1.9 | WP_118527955.1 or WP_118527955.1 | -
Lauroyl-CoA:acetyl-CoA C-acyltransferase | Lauroyl-CoA + Acetyl-CoA ⇌ 3-Oxotetradecanoyl-CoA + CoA | cytosol | 2.3.1.16 | WP_118527955.1 or WP_118527955.1 | -

Subsystem: Fatty acid elongation